COA in Faecalibacterium prausnitzii
Subsystem of Faecalibacterium prausnitzii A2-165 (SysBioChalmers/GEM2CB_model), a genome-scale metabolic model of Faecalibacterium prausnitzii. It holds 8 reactions and 10 genes.

reaction | equation | compartment | EC | gene rule | PMID
DPR: 2-dehydropantoate 2-reductase | H+ + NADPH_C21H30N7O17P3 + 2-Dehydropantoate_C6H10O4 -> NADP+_C21H28N7O17P3 + (R)-Pantoate_C6H12O4 | cytosol | 1.1.1.169 | FAEPRAA2165_01230 and FAEPRAA2165_02230 and FAEPRAA2165_02356 | -
PNTK: pantothenate kinase | ATP_C10H16N5O13P3 + (R)-Pantothenate_C9H17NO5 -> ADP_C10H15N5O10P2 + H+ + D-4'-Phosphopantothenate_C9H18NO8P | cytosol | 2.7.1.33 | FAEPRAA2165_00316 and FAEPRAA2165_01208 | -
PPNCL2: phosphopantothenate-cysteine ligase | L-Cysteine_C3H7NO2S + CTP_C9H16N3O14P3 + D-4'-Phosphopantothenate_C9H18NO8P -> H+ + Diphosphate_H4O7P2 + CMP_C9H14N3O8P + N-((R)-4-Phosphopantothenoyl)-L-cysteine_C12H23N2O9PS | cytosol | 6.3.2.5 | FAEPRAA2165_01209 | -
PPCDC: phosphopantothenoylcysteine decarboxylase | H+ + N-((R)-4-Phosphopantothenoyl)-L-cysteine_C12H23N2O9PS -> CO2_CO2 + Pantetheine 4'-phosphate_C11H23N2O7PS | cytosol | 4.1.1.36 | FAEPRAA2165_01209 | -
PTPATi: pantetheine-phosphate adenylyltransferase | ATP_C10H16N5O13P3 + H+ + Pantetheine 4'-phosphate_C11H23N2O7PS -> Diphosphate_H4O7P2 + Dephospho-CoA_C21H35N7O13P2S | cytosol | 2.7.7.3 | FAEPRAA2165_01577 | -
DPCOAK: dephospho-CoA kinase | ATP_C10H16N5O13P3 + Dephospho-CoA_C21H35N7O13P2S -> ADP_C10H15N5O10P2 + H+ + Coenzyme A_C21H36N7O16P3S | cytosol | 2.7.1.24 | FAEPRAA2165_01605 | -
ACPS1: acyl-carrier protein synthase | Coenzyme A_C21H36N7O16P3S + apoprotein [acyl carrier protein]_RHO -> H+ + Adenosine 3',5'-bisphosphate_C10H15N5O10P2 + acyl carrier protein_C11H21N2O7PRS | cytosol | 2.7.8.7 | FAEPRAA2165_03466 | -
NADK: NAD kinase | ATP_C10H16N5O13P3 + NAD+_C21H27N7O14P2 -> ADP_C10H15N5O10P2 + H+ + NADP+_C21H28N7O17P3 | cytosol | 2.7.1.23 | FAEPRAA2165_02297 | -